The Consensus Genome-Scale Metabolic Model of Yeast (hongzhonglu/digital_cell_course): Arginine and proline metabolism
Organism: Saccharomyces cerevisiae S288C
20 reactions and 13 genes.

1. adenosylmethionine decarboxylase (r_0145), EC 4.1.1.50
   H+ + S-adenosyl-L-methionine -> CO2 + S-adenosylmethioninamine  (cytoplasm)
   Genes: SPE2 [YOL052C]
   Evidence: PMID 3087344

2. spermine synthase (r_1002), EC 2.5.1.22
   S-adenosylmethioninamine + spermidine -> 5'-S-methyl-5'-thioadenosine + H+ + spermine  (cytoplasm)
   Genes: SPE4 [YLR146C]

3. poylamine oxidase (r_0937), EC 1.5.3.17
   H2O + oxygen + spermine -> 3-aminopropanal + hydrogen peroxide + spermidine  (cytoplasm)
   Genes: FMS1 [YMR020W]
   Evidence: PMID 12670477

4. deoxyhypusine synthase, cytosolic/mitochondrial (r_0331), EC 2.5.1.46
   H2O [cytoplasm] + spermidine [cytoplasm] + ubiquinone-6 [mitochondrion] -> 4-aminobutanal [cytoplasm] + trimethylenediamine [cytoplasm] + ubiquinol-6 [mitochondrion]
   Genes: DYS1 [YHR068W]

5. spermidine acetyltransferase (r_2050)
   acetyl-CoA + spermidine -> CoA + H+ + N(1)-acetylspermidine  (cytoplasm)

6. diamine transaminase (r_1739)
   acetyl-CoA + spermine -> CoA + H+ + N(1)-acetylspermine  (cytoplasm)
   Genes: PAA1 [YDR071C]

7. amidase (r_0199), EC 6.3.5.7
   4-guanidinobutanamide + H2O -> 4-guanidinobutanoic acid + ammonium  (cytoplasm)
   Genes: AMD2 [YDR242W] or HER2 [YMR293C]

8. Aminobutyraldehyde dehydrogenase (r_0201), EC 1.2.1.5
   4-aminobutanal + H2O + NAD -> gamma-aminobutyrate + 2 H+ + NADH  (mitochondrion)
   Genes: ALD4 [YOR374W]

9. L-erythro-4-hydroxyglutamate:2-oxoglutarate aminotransferase (r_0681), EC 2.6.1.1
   2-oxoglutarate + erythro-4-hydroxy-L-glutamic acid -> 4-hydroxy-2-oxoglutarate + L-glutamate  (cytoplasm)
   Genes: AAT2 [YLR027C]

10. glutamate 5-kinase (r_0468), EC 2.7.2.11
   ATP + L-glutamate -> ADP + L-gamma-glutamyl phosphate  (cytoplasm)
   Genes: PRO1 [YDR300C]

11. glutamate-5-semialdehyde dehydrogenase (r_0473), EC 1.2.1.41
   H+ + L-gamma-glutamyl phosphate + NADPH -> L-glutamic 5-semialdehyde + NADP(+) + phosphate  (cytoplasm)
   Genes: PRO2 [YOR323C]

12. L-glutamate 5-semialdehyde dehydratase (r_1887)
   L-glutamic 5-semialdehyde <-> 1-pyrroline-5-carboxylate + H+ + H2O  (cytoplasm)

13. pyrroline-5-carboxylate reductase (r_0957), EC 1.5.1.2
   1-pyrroline-5-carboxylate + 2 H+ + NADPH -> L-proline + NADP(+)  (cytoplasm)
   Genes: PRO3 [YER023W]

14. L-erythro-4-hydroxyglutamate:2-oxoglutarate aminotransferase (r_0683), EC 2.6.1.1
   2-oxoglutarate + erythro-4-hydroxy-L-glutamic acid -> 4-hydroxy-2-oxoglutarate + L-glutamate  (peroxisome)
   Genes: AAT2 [YLR027C]

15. ornithine decarboxylase (r_0817), EC 4.1.1.17
   H+ + ornithine -> CO2 + putrescine  (cytoplasm)
   Genes: SPE1 [YKL184W]

16. L-1-pyrroline-3-hydroxy-5-carboxylate spontaneous conversion to L-4-hydroxyglutamate semialdehyde (r_1871)
   1-pyrroline-3-hydroxy-5-carboxylic acid + H+ + H2O -> L-4-hydroxyglutamic semialdehyde  (mitochondrion)

17. R07420 (r_4363)
   N-phosphocreatine -> phosphate + creatinine  (cytoplasm)
   Note: added after the Biolog update (PR #149); seed:rxn05129;N-phosphocreatine_P Source

18. ATP:L-arginine Nomega-phosphotransferase (r_4366), EC 2.7.3.3
   ADP + H+ + N(omega)-phospho-L-arginine <-> ATP + L-arginine  (cytoplasm)
   Note: added after the Biolog update (PR #149); rhea:22940;N(omega)-phospho-L-arginine_P Source

19. L-hydroxyproline reductase (NADP) (r_0687), EC 1.5.1.2
   1-pyrroline-3-hydroxy-5-carboxylic acid + 2 H+ + NADPH -> NADP(+) + trans-4-hydroxy-L-proline  (cytoplasm)
   Genes: PRO3 [YER023W]

20. trans-4-hydroxy-L-proline dehydrogenase (r_4760), EC 1.5.1.2
   NAD + trans-4-hydroxy-L-proline <-> 1-pyrroline-3-hydroxy-5-carboxylic acid + 2 H+ + NADH  (cytoplasm)
   Genes: PRO3 [YER023W]
   Note: New rxns from databases curation (PR #304)